A KEGG organism pathway
Organism: Wolbachia endosymbiont of Drosophila ananassae (Prokaryotes > Bacteria > Alphaproteobacteria > Wolbachia)
Derived from the reference map by orthology, which does not show that the pathway is active here.

[Reaction sequence 1]
1. ADP => dADP. dADP + Thioredoxin disulfide + H2O <=> Thioredoxin + ADP (R02017, EC 1.17.4.1). Catalysed by ribonucleoside-diphosphate reductase alpha chain: EA652_0175; ribonucleoside-diphosphate reductase beta chain: EA652_0197.
2. dADP <=> dATP. ATP + dADP <=> ADP + dATP (R01137, EC 2.7.4.6). Catalysed by nucleoside-diphosphate kinase: EA652_1148.
3. New starting compound: GDP => dGDP. dGDP + Thioredoxin disulfide + H2O <=> GDP + Thioredoxin (R02019, EC 1.17.4.1). Catalysed by ribonucleoside-diphosphate reductase alpha chain: EA652_0175; ribonucleoside-diphosphate reductase beta chain: EA652_0197.
4. dGDP <=> dGTP. ATP + dGDP <=> ADP + dGTP (R01857, EC 2.7.4.6). Catalysed by nucleoside-diphosphate kinase: EA652_1148.
5. New starting compound: CDP => dCDP. dCDP + Thioredoxin disulfide + H2O <=> Thioredoxin + CDP (R02024, EC 1.17.4.1). Catalysed by ribonucleoside-diphosphate reductase alpha chain: EA652_0175; ribonucleoside-diphosphate reductase beta chain: EA652_0197.
6. dCDP <=> dCTP. ATP + dCDP <=> ADP + dCTP (R02326, EC 2.7.4.6). Catalysed by nucleoside-diphosphate kinase: EA652_1148.
7. New starting compound: UDP <=> dUDP. dUDP + Thioredoxin disulfide + H2O <=> Thioredoxin + UDP (R02018, EC 1.17.4.1). Catalysed by ribonucleoside-diphosphate reductase alpha chain: EA652_0175; ribonucleoside-diphosphate reductase beta chain: EA652_0197.
8. dUDP <=> dUTP. ATP + dUDP <=> ADP + dUTP (R02331, EC 2.7.4.6). Catalysed by nucleoside-diphosphate kinase: EA652_1148.

[Reaction sequence 2]
1. UDP <=> dUDP. Reaction R02018 (EA652_0175, EA652_0197), as in step 7 of reaction sequence 1.
2. dUDP <=> dUTP. Reaction R02331 (EA652_1148), as in step 8 of reaction sequence 1.
3. dUTP => dUMP. dUTP + H2O <=> dUMP + Diphosphate (R02100, EC 3.6.1.23). Catalysed by dUTP diphosphatase: dut (EA652_0224).
4. dUMP => dTMP. 5,10-Methylenetetrahydrofolate + dUMP + NADPH + H+ <=> Tetrahydrofolate + dTMP + NADP+ (R06613, EC 2.1.1.148). Catalysed by thymidylate synthase (FAD): thyX (EA652_1164).
5. dTMP => dTDP. ATP + dTMP <=> ADP + dTDP (R02094, EC 2.7.4.9). Catalysed by dTMP kinase: tmk (EA652_1219).
6. dTDP <=> dTTP. ATP + dTDP <=> ADP + dTTP (R02093, EC 2.7.4.6). Catalysed by nucleoside-diphosphate kinase: EA652_1148.

[Reaction sequence 3]
1. IMP => Xanthosine 5'-phosphate. IMP + NAD+ + H2O <=> Xanthosine 5'-phosphate + NADH + H+ (R01130, EC 1.1.1.205). Catalysed by IMP dehydrogenase: guaB (EA652_0154).
2. Xanthosine 5'-phosphate => GMP. ATP + Xanthosine 5'-phosphate + Ammonia <=> AMP + Diphosphate + GMP (R01230, EC 6.3.5.2). Catalysed by GMP synthase (glutamine-hydrolysing): guaA (EA652_0174). Alternatively: ATP + Xanthosine 5'-phosphate + L-Glutamine + H2O <=> AMP + Diphosphate + GMP + L-Glutamate (R01231, EC 6.3.5.2). Catalysed by GMP synthase (glutamine-hydrolysing): guaA.
3. GMP <=> GDP. ATP + GMP <=> ADP + GDP (R00332, EC 2.7.4.8). Catalysed by guanylate kinase: gmk (EA652_0306).
4. GDP <=> GTP. ATP + GDP <=> ADP + GTP (R00330, EC 2.7.4.6). Catalysed by nucleoside-diphosphate kinase: EA652_1148.

[Reaction sequence 4]
1. UMP <=> UDP. ATP + UMP <=> ADP + UDP (R00158, EC 2.7.4.22). Catalysed by uridylate kinase: pyrH (EA652_0343).
2. UDP <=> UTP. ATP + UDP <=> ADP + UTP (R00156, EC 2.7.4.6). Catalysed by nucleoside-diphosphate kinase: EA652_1148.
3. UTP => CTP. ATP + UTP + Ammonia <=> ADP + Orthophosphate + CTP (R00571, EC 6.3.4.2). Catalysed by CTP synthase: pyrG (EA652_0283). Alternatively: ATP + UTP + L-Glutamine + H2O <=> ADP + Orthophosphate + CTP + L-Glutamate (R00573, EC 6.3.4.2). Catalysed by CTP synthase: pyrG.
4. CTP <=> CDP. ATP + CDP <=> ADP + CTP (R00570, EC 2.7.4.6). Catalysed by nucleoside-diphosphate kinase: EA652_1148.

[Reaction sequence 5]
1. IMP => N6-(1,2-Dicarboxyethyl)-AMP. GTP + IMP + L-Aspartate <=> GDP + Orthophosphate + N6-(1,2-Dicarboxyethyl)-AMP (R01135, EC 6.3.4.4). Catalysed by adenylosuccinate synthase: purA (EA652_0455).
2. N6-(1,2-Dicarboxyethyl)-AMP => AMP. N6-(1,2-Dicarboxyethyl)-AMP <=> Fumarate + AMP (R01083, EC 4.3.2.2). Catalysed by adenylosuccinate lyase: purB (EA652_0612).
3. AMP <=> ADP. ATP + AMP <=> 2 ADP (R00127, EC 2.7.4.3). Catalysed by adenylate kinase: EA652_0510.
4. ADP <=> ATP. ATP + NDP <=> ADP + Nucleoside triphosphate (R00331, EC 2.7.4.6). Catalysed by nucleoside-diphosphate kinase: EA652_1148.

[Further reactions]
* IMP => Inosine. IMP + H2O <=> Inosine + Orthophosphate (R01126, EC 3.1.3.5). Catalysed by 5'/3'-nucleotidase: surE (EA652_1106).
* AMP => Adenosine. AMP + H2O <=> Adenosine + Orthophosphate (R00183, EC 3.1.3.5). Catalysed by 5'/3'-nucleotidase: surE.
* GMP => Guanosine. GMP + H2O <=> Guanosine + Orthophosphate (R01227, EC 3.1.3.5). Catalysed by 5'/3'-nucleotidase: surE.
* dGTP => Deoxyguanosine. dGTP + H2O <=> Deoxyguanosine + Triphosphate (R01856, EC 3.1.5.1). Catalysed by dGTPase: dgt (EA652_0701).
* dGMP => Deoxyguanosine. dGMP + H2O <=> Deoxyguanosine + Orthophosphate (R01968, EC 3.1.3.5). Catalysed by 5'/3'-nucleotidase: surE.
* dGMP <=> dGDP. ATP + dGMP <=> ADP + dGDP (R02090, EC 2.7.4.8). Catalysed by guanylate kinase: gmk.
* UMP => Uridine. UMP + H2O <=> Uridine + Orthophosphate (R00963, EC 3.1.3.5). Catalysed by 5'/3'-nucleotidase: surE.
* CMP => Cytidine. CMP + H2O <=> Cytidine + Orthophosphate (R00511, EC 3.1.3.5). Catalysed by 5'/3'-nucleotidase: surE.
* dUMP => dUDP. ATP + dUMP <=> ADP + dUDP (R02098, EC 2.7.4.9). Catalysed by dTMP kinase: tmk.
* dUMP => Deoxyuridine. dUMP + H2O <=> Deoxyuridine + Orthophosphate (R02102, EC 3.1.3.5). Catalysed by 5'/3'-nucleotidase: surE.
* dCMP => Deoxycytidine. dCMP + H2O <=> Deoxycytidine + Orthophosphate (R01664, EC 3.1.3.5). Catalysed by 5'/3'-nucleotidase: surE.
* dCTP => dUTP. dCTP + H2O <=> dUTP + Ammonia (R02325, EC 3.5.4.13). Catalysed by dCTP deaminase: dcd (EA652_0418).
* dTMP => Thymidine. dTMP + H2O <=> Thymidine + Orthophosphate (R01569, EC 3.1.3.5). Catalysed by 5'/3'-nucleotidase: surE.
* dTTP => dTMP. dTTP + H2O <=> dTMP + Diphosphate (R11323, EC 3.6.1.-). Catalysed by nucleoside triphosphate pyrophosphatase: maf (EA652_0459).
* Xanthosine 5'-phosphate => Xanthosine. Xanthosine 5'-phosphate + H2O <=> Xanthosine + Orthophosphate (R02719, EC 3.1.3.5). Catalysed by 5'/3'-nucleotidase: surE.
* UTP => UMP. UTP + H2O <=> UMP + Diphosphate (R00662, EC 3.6.1.-). Catalysed by nucleoside triphosphate pyrophosphatase: maf.
* CTP => CMP. CTP + H2O <=> CMP + Diphosphate (R00515, EC 3.6.1.-). Catalysed by nucleoside triphosphate pyrophosphatase: maf.
* dIDP <=> dITP. ATP + dIDP <=> ADP + dITP (R03530, EC 2.7.4.6). Catalysed by nucleoside-diphosphate kinase: EA652_1148.
* 2'-Deoxyinosine 5'-phosphate => Deoxyinosine. 2'-Deoxyinosine 5'-phosphate + H2O <=> Deoxyinosine + Orthophosphate (R12958, EC 3.1.3.5). Catalysed by 5'/3'-nucleotidase: surE.
* IDP <=> ITP. ATP + IDP <=> ADP + ITP (R00722, EC 2.7.4.6). Catalysed by nucleoside-diphosphate kinase: EA652_1148.
* dAMP <=> dADP. ATP + dAMP <=> ADP + dADP (R01547, EC 2.7.4.3). Catalysed by adenylate kinase: EA652_0510.
* dAMP => Deoxyadenosine. dAMP + H2O <=> Deoxyadenosine + Orthophosphate (R02088, EC 3.1.3.5). Catalysed by 5'/3'-nucleotidase: surE.

Name of this pathway: Nucleotide metabolism - Wolbachia endosymbiont of Drosophila ananassae
KEGG pathway wea01232
Class: Pathway map

[Modules complete in this genome]
* Adenine ribonucleotide biosynthesis, IMP => ADP,ATP (M00049)
* Guanine ribonucleotide biosynthesis, IMP => GDP,GTP (M00050)
* Pyrimidine ribonucleotide biosynthesis, UMP => UDP/UTP,CDP/CTP (M00052)
* Deoxyribonucleotide biosynthesis, ADP/GDP/CDP/UDP => dATP/dGTP/dCTP/dUTP (M00053)
* Pyrimidine deoxyribonucleotide biosynthesis, UDP => dTTP (M00938)
